87541.3 (emmamglass/bacterialvaginosis_interactions): genome-scale metabolic model of Aerococcus christensenii
File 87541.3.sbml in the GitHub repository emmamglass/bacterialvaginosis_interactions.

The model has 821 reactions, 900 metabolites and 520 genes. Metabolites by compartment: cytosol 792, extracellular 108.
The model file names no subsystems; reactions are grouped by the subsystem or pathway that their identifiers have in BiGG, VMH, KEGG or MetaCyc, so a group may be only a fragment of its pathway.

Subsystems (reactions, genes):
- Exchange and demand reactions: 109, 0
- Reactions with no subsystem: 102, 59
- Transport: 66, 0
- Purine metabolism: 62, 61
- Pyrimidine metabolism: 30, 35
- Glycolysis / Gluconeogenesis: 25, 37
- Cysteine and methionine metabolism: 18, 19
- Fatty acid biosynthesis: 17, 7
- One carbon pool by folate: 16, 11
- Pentose phosphate pathway: 15, 24
- Amino sugar and nucleotide sugar metabolism: 14, 14
- Arginine and proline metabolism: 14, 12
- Porphyrin and chlorophyll metabolism: 13, 16
- Terpenoid backbone biosynthesis: 12, 11
- Nicotinate and nicotinamide metabolism: 12, 12
- Glycine, serine and threonine metabolism: 12, 14
- Fructose and mannose metabolism: 11, 28
- Phenylalanine, tyrosine and tryptophan biosynthesis: 11, 9
- Vitamin B6 metabolism: 10, 4
- Pantothenate and CoA biosynthesis: 10, 7
- Pyruvate metabolism: 9, 11
- Galactose metabolism: 9, 9
- Starch and sucrose metabolism: 9, 13
- Ubiquinone and other terpenoid-quinone biosynthesis: 9, 7
- Alanine, aspartate and glutamate metabolism: 8, 10
- Thiamine metabolism: 8, 11
- Glycerophospholipid metabolism: 8, 7
- Methane metabolism: 8, 9
- Valine, leucine and isoleucine degradation: 8, 4
- Peptidoglycan biosynthesis: 7, 7
- Drug metabolism - other enzymes: 7, 7
- Phenylalanine metabolism: 7, 12
- Selenocompound metabolism: 6, 16
- Folate biosynthesis: 6, 3
- Propanoate metabolism: 6, 7
- Lysine biosynthesis: 6, 11
- Pentose and glucuronate interconversions: 6, 13
- Aminobenzoate degradation: 5, 8
- Limonene and pinene degradation: 5, 5
- Riboflavin metabolism: 4, 8
- Sphingolipid metabolism: 4, 1
- Butanoate metabolism: 3, 3
- Carbon fixation in photosynthetic organisms: 3, 5
- Glycerolipid metabolism: 3, 4
- D-Glutamine and D-glutamate metabolism: 3, 4
- Sulfur metabolism: 3, 5
- Nitrogen metabolism: 3, 5
- Fatty Acid Degradation: 3, 3
- Drug metabolism - cytochrome P450: 3, 1
- D-Alanine metabolism: 2, 3
- Glyoxylate and dicarboxylate metabolism: 2, 5
- Citrate cycle (TCA cycle): 2, 10
- Synthesis and degradation of ketone bodies: 2, 2
- Glutathione metabolism: 2, 3
- Taurine and hypotaurine metabolism: 2, 3
- Inositol phosphate metabolism: 2, 2
- Streptomycin biosynthesis: 2, 3
- Styrene degradation: 2, 4
- Tryptophan metabolism: 2, 4
- Aminoacyl-tRNA biosynthesis: 2, 3
- Chloroalkane and chloroalkene degradation: 2, 2
- Ascorbate and aldarate metabolism: 2, 8
- Lipopolysaccharide biosynthesis: 2, 2
- Lipoic acid metabolism: 2, 2
- Cyanoamino acid metabolism: 2, 1
- Naphthalene degradation: 2, 1
- canavanine degradation: 2, 0
- pyoverdine I biosynthesis: 2, 0
- S-methyl-5'-thioadenosine degradation III: 1, 3
- pyruvate fermentation to acetate and lactate I: 1, 6
- superpathway of cytosolic glycolysis (plants), pyruvate dehydrogenase and TCA cycle: 1, 2
- Caprolactam degradation: 1, 3
- Benzoate degradation: 1, 1
- Xylene degradation: 1, 1
- N-Glycan biosynthesis: 1, 3
- glycerol degradation V: 1, 6
- bile acid 7alpha-dehydroxylation: 1, 1
- molybdenum cofactor biosynthesis: 1, 2
- superpathway of seleno-compound metabolism: 1, 1
- Histidine metabolism: 1, 1
- Butirosin and neomycin biosynthesis: 1, 1
- Biosynthesis of unsaturated fatty acids: 1, 4
- Steroid hormone biosynthesis: 1, 1
- Fatty acid elongation: 1, 1
- beta-alanine biosynthesis II: 1, 1
- Phenylpropanoid biosynthesis: 1, 1
- Biosynthesis of ansamycins: 1, 1
- base-degraded thiamine salvage: 1, 2
- Metabolism of xenobiotics by cytochrome P450: 1, 1
- Tyrosine metabolism: 1, 1
- Retinol metabolism: 1, 1
- enterobacterial common antigen biosynthesis: 1, 0
- poly(ribitol phosphate) wall teichoic acid biosynthesis I (B. subtilis): 1, 0
- assimilatory sulfate reduction II: 1, 0
- L-methionine biosynthesis IV (archaea): 1, 0
- superpathway of phospholipid biosynthesis I (bacteria): 1, 0
- rosmarinic acid biosynthesis I: 1, 0
- fructoselysine and psicoselysine degradation: 1, 0
- indole-3-acetate degradation: 1, 0
- superpathway of ergosterol biosynthesis I: 1, 0
- hydrogen production I: 1, 0
- iron reduction and absorption: 1, 0
- 1,3-propanediol biosynthesis (engineered): 1, 0

Biomass reaction Biomass Reaction: 0.4 Protein biosynthesis + 0.15 RNA transcription + 0.05 DNA replication + 0.05 Lipid + 0.2 Cell Wall polymer + 0.2 Cofactor Pool + 20 H2O + 20 ATP => Biomass + 20 ADP + 20 Phosphate